Organism: Saccharomyces cerevisiae S288C
Source: YMDB

Reactions of these enzymes among the pathway's metabolites:
1. PA(14:1(11Z)/14:1(11Z)) + Hydrogen Ion + Cytidine triphosphate => Pyrophosphate + CDP-DG(14:1(11Z)/14:1(11Z)); enzyme: Phosphatidate cytidylyltransferase (CDS1), Phosphatidate cytidylyltransferase, mitochondrial (TAM41)
2. CDP-DG(14:1(11Z)/14:1(11Z)) + Glycerol 3-phosphate => PGP(16:0/16:0) + Hydrogen Ion + Cytidine monophosphate; enzyme: CDP-diacylglycerol--glycerol-3-phosphate 3-phosphatidyltransferase (PGS1)
3. PGP(16:0/16:0) + water => phosphate + PG(16:0/16:0); enzyme: Phosphatidylglycerophosphatase GEP4, mitochondrial (GEP4)
4. PG(16:0/16:0) + CDP-DG(18:1(9Z)/22:1(9Z)) => Cytidine monophosphate + Hydrogen Ion + CL(14:1(11Z)/14:1(11Z)/18:1(9Z)/22:1(9Z)); enzyme: Cardiolipin synthase (CRD1)
5. CL(14:1(11Z)/14:1(11Z)/18:1(9Z)/22:1(9Z)) => 1-MLCL(0:0/16:0/16:0/16:0); enzyme: Cld1p (N1P9W4)
6. 2-MLCL(16:0/16:0/16:0/0:0) => CL(14:1(11Z)/14:1(11Z)/18:1(9Z)/22:1(9Z)); enzyme: Taz1p (N1NWI7)

Proteins:
Probable 1-acyl-sn-glycerol-3-phosphate acyltransferase (SLC1, YDL052C, P33333); Glycerol-3-phosphate O-acyltransferase 1 (GPT1, YBL011W, P32784); Glycerol-3-phosphate O-acyltransferase 2 (GPT2, YKR067W, P36148); Lysophospholipid acyltransferase (ALE1, YOR175C, Q08548); CDP-diacylglycerol--glycerol-3-phosphate 3-phosphatidyltransferase (PGS1, YCL004W, P25578); Phosphatidate cytidylyltransferase (CDS1, YBR029C, P38221); Cardiolipin synthase (CRD1, YDL142C, Q07560); Lipase 5 (TGL5, YOR081C, Q12043); Lipase 4 (TGL4, YKR089C, P36165); Phosphatidylglycerophosphatase GEP4, mitochondrial (GEP4, YHR100C, P38812); Taz1p (N1NWI7); Cld1p (N1P9W4); Mitochondrial distribution and morphology protein 35 (MDM35, YKL053C-A, O60200); Mitochondrial distribution and morphology protein 10 (MDM10, YAL010C, P18409); Maintenance of mitochondrial morphology protein 1 (MMM1, YLL006W, P41800); Mitochondrial distribution and morphology protein 34 (MDM34, YGL219C, P53083); Phosphatidate cytidylyltransferase, mitochondrial (TAM41, YGR046W, P53230); Protein UPS1, mitochondrial (UPS1, YLR193C, Q05776); Lysophosphatidic acid:oleoyl-CoA acyltransferase 1 (LOA1, YPR139C, Q06508); Mitochondrial distribution and morphology protein 12 (MDM12, YOL009C, Q92328)

Metabolites:
Coenzyme A; Glycerol 3-phosphate; Pyrophosphate; LPA(16:0/0:0); Cytidine triphosphate; Palmityl-CoA; Dihydroxyacetone phosphate; Cytidine monophosphate; NADPH; NADP; hexadec-2-enoyl-CoA; palmitoyl-CoA; hydron; water; phosphate; PA(16:0/16:1(9Z)); CL(14:1(11Z)/14:1(11Z)/18:1(9Z)/22:1(9Z)); 1-MLCL(0:0/16:0/16:0/16:0); 2-MLCL(16:0/16:0/16:0/0:0); CDP-DG(14:1(11Z)/14:1(11Z)); CDP-DG(18:1(9Z)/22:1(9Z)); PA(14:1(11Z)/14:1(11Z)); PGP(16:0/16:0); PG(16:0/16:0); Glycerone phosphate

Pathway: Cardiolipin Biosynthesis CL(14:1(11Z)/14:1(11Z)/18:1(9Z)/22:1(9Z)) (PW009475)